Pentose and glucuronate interconversions in an organism or community that the file does not name
Subsystem of Lactobacillus_SEED_model (zimmmermann-kogadeeva-group/GEMsembler), a genome-scale metabolic model of an organism or community that the file does not name. It holds 13 reactions and 18 genes.
The model file names no subsystems; reactions are grouped by the subsystem or pathway that their identifiers have in BiGG, VMH, KEGG or MetaCyc, so a group may be only a fragment of its pathway.

1. Xylitol:NAD+ 2-oxidoreductase (D-xylulose-forming) (rxn01385_c0), EC 1.1.1.9
   NAD + Xylitol <-> NADH + H+ + D-Lyxulose  (cytosol_0)
   Genes: WP_003645041.1

2. D xylose aldose ketose isomerase (rxn01044_c0), EC 5.3.1.5
   Xylose <-> D-Lyxulose  (cytosol_0)
   Genes: WP_003642759.1

3. ATP:D-ribulose 5-phosphotransferase (rxn01114_c0), EC 2.7.1.16, 2.7.1.47
   ATP + D-Ribulose <-> ADP + H+ + D-Ribulose5-phosphate  (cytosol_0)
   Genes: WP_011102218.1 or WP_011100886.1

4. UTP:alpha-D-glucose-1-phosphate uridylyltransferase (rxn00213_c0), EC 2.7.7.9
   UTP + Glucose-1-phosphate <-> PPi + UDP-glucose  (cytosol_0)
   Genes: WP_003641010.1

5. rxn05122 (rxn05122_c0), EC 3.2.1.67
   H2O + Digalacturonate <-> 2 D-Galacturonate  (cytosol_0)
   Genes: WP_011102274.1

6. 2-Dehydro-3-deoxy-D-gluconate:NAD+ 5-oxidoreductase (rxn01124_c0), EC 1.1.1.125, 1.1.1.127
   NAD + 2-keto-3-deoxygluconate <-> NADH + H+ + 2,5-Diketo-3-deoxy-D-gluconate  (cytosol_0)
   Genes: WP_003643078.1 or WP_003643078.1

7. ATP L xylulose 1 phosphotransferase (rxn01390_c0), EC 2.7.1.5
   ATP + L-Lyxulose <-> ADP + H+ + L-Xylulose 1-phosphate  (cytosol_0)
   Genes: WP_003642942.1

8. L xylulose 1 phosphate glycolaldehyde lyase glycerone phosphate forming (rxn01308_c0), EC 4.1.2.19
   L-Xylulose 1-phosphate <-> Glycerone-phosphate + Glycolaldehyde  (cytosol_0)
   Genes: WP_003642912.1 or WP_011101870.1

9. L-Arabitol:NADP+ 1-oxidoreductase (rxn01291_c0), EC 1.1.1.21
   NADP + L-Lyxitol <-> NADPH + H+ + L-Arabinose  (cytosol_0)
   Genes: WP_003646328.1 or WP_011102149.1

10. L Arabinose aldose ketose isomerase (rxn01292_c0), EC 5.3.1.4
   L-Arabinose <-> L-Ribulose  (cytosol_0)
   Genes: WP_003642915.1 or WP_011101726.1

11. ATP:L-ribulose 5-phosphotransferase (rxn01763_c0), EC 2.7.1.16
   ATP + L-Ribulose <-> ADP + H+ + L-ribulose-5-phosphate  (cytosol_0)
   Genes: WP_011102218.1

12. L-ribulose-5-phosphate 4-epimerase (rxn04082_c0), EC 5.1.3.4
   L-ribulose-5-phosphate <-> D-Xylulose5-phosphate  (cytosol_0)
   Genes: WP_003642916.1

13. L-ribulose-5-phosphate 3-epimerase (rxn02321_c0), EC 5.-.-.-, 5.1.3.1, 5.1.3.22
   L-ribulose-5-phosphate <-> L-Xylulose 5-phosphate  (cytosol_0)
   Genes: WP_003643066.1 or WP_011101525.1 or WP_003643991.1